Cyanoamino acid metabolism in Geobacter bemidjiensis (strain Bem / ATCC BAA-1014 / DSM 16622)
Subsystem of Path2Models BMID000000140854, a genome-scale metabolic model of Geobacter bemidjiensis (strain Bem / ATCC BAA-1014 / DSM 16622). It holds 3 reactions and 11 genes.
The model assigns no subsystems; reactions are grouped by the KEGG pathway of their KEGG reaction, so a group may be only a fragment of its pathway. Arrows are two-way because the pipeline did not curate directions.

- (6R)-5,10-methylenetetrahydrofolate + H2O + glycine <=> L-serine + (6S)-5,6,7,8-tetrahydrofolate in the intracellular. 5,10-Methylenetetrahydrofolate:glycine hydroxymethyltransferase (EC 2.1.2.1), encoded by Gbem_3102 or Gbem_0395 or MetaCyc_GHFR_1974_MONOMER or MetaCyc_GHFR_3167_MONOMER or MetaCyc_GHFR_3481_MONOMER.
- H(+) + diphosphate(3-) + AMP + L-asparagine zwitterion <=> NH4(+) + ATP + L-aspartate(1-) in the intracellular. L-aspartate:ammonia ligase (AMP-forming) (EC 6.3.1.1, 6.3.5.4), encoded by Gbem_1081 or Gbem_1615 or Gbem_1778 or MetaCyc_GHFR_1108_MONOMER or MetaCyc_GHFR_1658_MONOMER or MetaCyc_GHFR_1823_MONOMER.
- NH4(+) + L-aspartate(1-) <=> L-asparagine zwitterion + H2O in the intracellular. L-Asparagine amidohydrolase (EC 3.5.1.1, 3.5.1.38, 3.5.5.4), encoded by Gbem_1081 or Gbem_1615 or Gbem_1778.

Genes: Gbem_3102, Gbem_0395, MetaCyc_GHFR_1974_MONOMER, MetaCyc_GHFR_3167_MONOMER, MetaCyc_GHFR_3481_MONOMER, Gbem_1081, Gbem_1615, Gbem_1778, MetaCyc_GHFR_1108_MONOMER, MetaCyc_GHFR_1658_MONOMER, MetaCyc_GHFR_1823_MONOMER